One subsystem of JB_bin_12_pep (JianfengLiu1/Biohydrogen_GEMs_iMeta), a genome-scale metabolic model of an organism or community that the file does not name: 15 reactions and 7 genes.
The model file names no subsystems; reactions are grouped by the subsystem or pathway that their identifiers have in BiGG, VMH, KEGG or MetaCyc, so a group may be only a fragment of its pathway.

1. NCAIR synthetase and NCAIR mutase
   5-amino-1-(5-phospho-D-ribosyl)imidazole + ATP + Bicarbonate → 5-amino-1-(5-phospho-D-ribosyl)imidazole-4-carboxylate + ADP + H+ + Phosphate  (cytosol)
   Genes: JB_bin_12_GM001087

2. CMP deaminase, EC 3.5.4.12
   CMP + H2O + H+ → Ammonium + UMP  (cytosol)
   Genes: JB_bin_12_GM001210
   MetaNetX MNXR96803

3. Dihydoorotic acid dehydrogenase NAD
   (S)-Dihydroorotate + NAD+ → H+ + NADH + Orotate  (cytosol)
   Genes: JB_bin_12_GM001053

4. Deoxyuridine phosphorylase
   Deoxyuridine + Phosphate ⇌ 2-Deoxy-D-ribose 1-phosphate + Uracil  (cytosol)
   Genes: JB_bin_12_GM000315

5. Glutamyl-tRNA synthetase
   ATP + L-Glutamate + TRNA (Glu) → AMP + L-Glutamyl-tRNA(Glu) + Diphosphate  (cytosol)
   Genes: JB_bin_12_GM001017

6. NAD kinase dTTP
   DTTP + NAD+ ⇌ DTDP + NADP+ + H+  (cytosol)
   Genes: JB_bin_12_GM000865

7. Nucleoside triphosphate pyrophosphorylase (ditp)
   DITP(4-) + H2O → DIMP C10H12N4O7P + Diphosphate + H+  (cytosol)
   Genes: JB_bin_12_GM000218

8. Nucleoside triphosphate pyrophosphorylase (xtp)
   H2O + XTP → Diphosphate + Xanthosine 5'-phosphate + H+  (cytosol)
   Genes: JB_bin_12_GM000218

9. Nucleoside triphosphate pyrophosphorylase (dgtp)
   DGTP + H2O → DGMP + Diphosphate + H+  (cytosol)
   Genes: JB_bin_12_GM000218

10. Nucleoside triphosphate pyrophosphorylase (gtp)
   GTP + H2O → GMP + Diphosphate + H+  (cytosol)
   Genes: JB_bin_12_GM000218

11. Nucleoside triphosphate pyrophosphorylase (utp)
   H2O + UTP → Diphosphate + UMP + H+  (cytosol)
   Genes: JB_bin_12_GM000218

12. Nucleoside triphosphate pyrophosphorylase (itp)
   H2O + ITP → IMP + Diphosphate + H+  (cytosol)
   Genes: JB_bin_12_GM000218

13. Pyrimidine-nucleoside phosphorylase (cytosine)
   Cytidine + Phosphate ⇌ Cytosine + Alpha-D-Ribose 1-phosphate  (cytosol)
   Genes: JB_bin_12_GM000315

14. Pyrimidine-nucleoside phosphorylase (uracil)
   Phosphate + Uridine → Alpha-D-Ribose 1-phosphate + Uracil  (cytosol)
   Genes: JB_bin_12_GM000315

15. CTP synthase  NH3, EC 6.3.4.2
   ATP + Ammonium + UTP → ADP + CTP + 2 H+ + Phosphate  (cytosol)
   Rhea http://identifiers.org/rhea/16597,http://identifiers.org/rhea/16598,http://identifiers.org/rhea/16599,http://identifiers.org/rhea/16600

Subsystem: Nucleotide Metabolism